Cardiolipin Biosynthesis CL(16:1(9Z)/18:3(9Z,12Z,15Z)/20:0/22:0) (SMP0098970, PW099993)

Organism: Drosophila melanogaster
Category: Metabolite Pathway / Metabolic

Summary
Cardiolipin (CL) is an important component of the inner mitochondrial membrane where it constitutes about 20% of the total lipid composition. It is essential for the optimal function of numerous enzymes that are involved in mitochondrial energy metabolism (Wikipedia). Cardiolipin biosynthesis occurs mainly in the mitochondria, but there also exists an alternative synthesis route for CDP-diacylglycerol that takes place in the endoplasmic reticulum. This second route may supplement this pathway. All membrane-localized enzymes are coloured dark green in the image. First, dihydroxyacetone phosphate (or glycerone phosphate) from glycolysis is used by the cytosolic enzyme glycerol-3-phosphate dehydrogenase [NAD(+)] to synthesize sn-glycerol 3-phosphate. Second, the mitochondrial outer membrane enzyme glycerol-3-phosphate acyltransferase esterifies an acyl-group to the sn-1 position of sn-glycerol 3-phosphate to form 1-acyl-sn-glycerol 3-phosphate (lysophosphatidic acid or LPA). Third, the enzyme 1-acyl-sn-glycerol-3-phosphate acyltransferase converts LPA into phosphatidic acid (PA or 1,2-diacyl-sn-glycerol 3-phosphate) by esterifying an acyl-group to the sn-2 position of the glycerol backbone. PA is then transferred to the inner mitochondrial membrane to continue cardiolipin synthesis. Fourth, magnesium-dependent phosphatidate cytidylyltransferase catalyzes the conversion of PA into CDP-diacylglycerol. Fifth, CDP-diacylglycerol--glycerol-3-phosphate 3-phosphatidyltransferase synthesizes phosphatidylglycerophosphate (PGP). Sixth, phosphatidylglycerophosphatase and protein-tyrosine phosphatase dephosphorylates PGP to form phosphatidylglycerol (PG). Last, cardiolipin synthase catalyzes the synthesis of cardiolipin by transferring a phosphatidyl group from a second CDP-diacylglycerol to PG. It requires a divalent metal cation cofactor.

Steps
1. NADH + Dihydroxyacetone phosphate + Hydrogen Ion => NAD + Glycerol 3-phosphate; catalyst: Glycerol-3-phosphate dehydrogenase [NAD(+)], cytoplasmic (Gpdh)
2. Palmitoleyl-CoA + Glycerol 3-phosphate => Coenzyme A + LPA(16:1(9Z)/0:0); catalyst: BcDNA.GH07066 (mino)
3. LPA(16:1(9Z)/0:0) + alpha-Linolenoyl-CoA => Coenzyme A + PA(16:1(9Z)/18:3(9Z,12Z,15Z)); catalyst: 1-acyl-sn-glycerol-3-phosphate acyltransferase (Agpat1)
4. Transport: PA(16:1(9Z)/18:3(9Z,12Z,15Z)) [Mitochondrial Outer Membrane] => PA(16:1(9Z)/18:3(9Z,12Z,15Z)) [Mitochondrial Inner Membrane]
5. PA(16:1(9Z)/18:3(9Z,12Z,15Z)) + Cytidine triphosphate => CDP-DG(16:1(9Z)/18:3(9Z,12Z,15Z)) + Pyrophosphate; catalyst: Phosphatidate cytidylyltransferase (CdsA-RA); EC 2.7.7.41
6. CDP-DG(16:1(9Z)/18:3(9Z,12Z,15Z)) + Glycerol 3-phosphate => Cytidine monophosphate + PGP(16:1(9Z)/18:3(9Z,12Z,15Z)); catalyst: CDP-diacylglycerol--glycerol-3-phosphate 3-phosphatidyltransferase (PL D); EC 2.7.8.5
7. Water + PGP(16:1(9Z)/18:3(9Z,12Z,15Z)) => PG(16:1(9Z)/18:3(9Z,12Z,15Z)) + Phosphate; catalyst: Phosphatidylglycerophosphatase and protein-tyrosine phosphatase 1 (PTPMT1)
8. PG(16:1(9Z)/18:3(9Z,12Z,15Z)) + CDP-DG(20:0/22:0) => Cytidine monophosphate + CL(16:1(9Z)/18:3(9Z,12Z,15Z)/20:0/22:0); catalyst: Probable cardiolipin synthase (CMP-forming) (CLS)

Linked pathways
Glycolysis via Dihydroxyacetone phosphate

Proteins
Phosphatidate cytidylyltransferase (CdsA-RA, B6IDT4); BcDNA.GH07066 (mino, Q9Y137); 1-acyl-sn-glycerol-3-phosphate acyltransferase (Agpat1, Q9VYJ4); Glycerol-3-phosphate dehydrogenase [NAD(+)], cytoplasmic (Gpdh, Q9VML0); CDP-diacylglycerol--glycerol-3-phosphate 3-phosphatidyltransferase (PL D, Q9VE36); Phosphatidylglycerophosphatase and protein-tyrosine phosphatase 1 (PTPMT1, Q9VCI6); Probable cardiolipin synthase (CMP-forming) (CLS, Q9VBN4)

Metabolites
CDP-DG(16:1(9Z)/18:3(9Z,12Z,15Z)); CDP-DG(20:0/22:0); CL(16:1(9Z)/18:3(9Z,12Z,15Z)/20:0/22:0); Coenzyme A; Cytidine monophosphate; Cytidine triphosphate; Dihydroxyacetone phosphate; Glycerol 3-phosphate; Hydrogen Ion; LPA(16:1(9Z)/0:0); NAD; NADH; PA(16:1(9Z)/18:3(9Z,12Z,15Z)); PG(16:1(9Z)/18:3(9Z,12Z,15Z)); PGP(16:1(9Z)/18:3(9Z,12Z,15Z)); Palmitoleyl-CoA; Phosphate; Pyrophosphate; Water; alpha-Linolenoyl-CoA

References
PMID 21676256, PMID 22409430, PMID 21985965, PMID 10731132, PMID 12537568, PMID 12537572